Fatty acid activation (cytosolic) in an organism or community that the file does not name
Subsystem of workspaceWorkingMsiModel25Aug (franciscozorrilla/Chalmers-iGEM2018), a genome-scale metabolic model of an organism or community that the file does not name. It holds 67 reactions.

reaction | equation | compartment | EC | gene rule | PMID
HMR_0156: Carboxylic Acid:Coa Ligase (AMP-Forming) | m01334c + m01412c + m02759c <=> m01371c + m01410c + m01597c | several | 6.2.1.2 | - | -
HMR_0165: Butyrate Coenzyme A Ligase | m01334c + m02694c + m02759c <=> m01371c + m01597c + m03134c | several | 6.2.1.2 | - | -
HMR_0168: Butyrate Coenzyme A Ligase | m01334c + m02122c + m02759c <=> m01371c + m01597c + m02120c | several | 6.2.1.2 | - | -
HMR_0171: Butyrate Coenzyme A Ligase | m01334c + m02107c + m02759c <=> m01371c + m01597c + m02108c | several | 6.2.1.2 | - | -
HMR_0174 | m01334c + m02644c + m02759c <=> m01371c + m01597c + m02642c | several | 6.2.1.2 | - | -
HMR_0177: Butyrate Coenzyme A Ligase | m01334c + m02616c + m02759c <=> m01371c + m01597c + m02614c | several | 6.2.1.2 | - | -
HMR_0180: Butyrate Coenzyme A Ligase | m01334c + m01650c + m02759c <=> m01371c + m01597c + m01648c | several | 6.2.1.2 | - | -
HMR_0184: Butyrate Coenzyme A Ligase | m01334c + m02759c + m03116c <=> m01371c + m01597c + m03117c | several | 6.2.1.2 | - | -
HMR_0188: Long-Chain-Fatty-Acid Coenzyme A Ligase | m01334c + m02345c + m02759c <=> m01371c + m01597c + m02344c | several | 6.2.1.3 | - | -
HMR_0192: Long-Chain-Fatty-Acid Coenzyme A Ligase | m01334c + m02759c + m03050c <=> m01371c + m01597c + m03051c | several | 6.2.1.3 | - | -
HMR_0196 | m01334c + m02495c + m02759c <=> m01371c + m01597c + m02494c | several | 6.2.1.3 | - | -
HMR_0200: Long-Chain-Fatty-Acid Coenzyme A Ligase | m00128c + m01371c + m01597c <=> m00129c + m01334c + m02759c | several | 6.2.1.3 | - | -
HMR_0204: Long-Chain-Fatty-Acid Coenzyme A Ligase | m00117c + m01371c + m01597c <=> m00118c + m01334c + m02759c | several | 6.2.1.3 | - | -
HMR_0209: Long-Chain-Fatty-Acid Coenzyme A Ligase | m01141c + m01334c + m02759c <=> m01371c + m01597c + m02745c | several | 6.2.1.3 | - | -
HMR_0213 | m01334c + m02689c + m02759c <=> m01371c + m01597c + m02690c | several | 6.2.1.3 | - | -
HMR_0217 | m01334c + m02678c + m02759c <=> m01371c + m01597c + m02674c | several | 6.2.1.3 | - | -
HMR_0226 | m01334c + m02677c + m02759c <=> m01371c + m01597c + m02675c | several | 6.2.1.3 | - | -
HMR_0233: Long-Chain-Fatty-Acid Coenzyme A Ligase | m01191c + m01334c + m02759c <=> m01197c + m01371c + m01597c | several | 6.2.1.3 | - | -
HMR_0237 | m01334c + m02101c + m02759c <=> m01371c + m01597c + m02456c | several | 6.2.1.3 | - | -
HMR_0241: Long-Chain-Fatty-Acid Coenzyme A Ligase | m00003c + m01371c + m01597c <=> m00004c + m01334c + m02759c | several | 6.2.1.3 | - | -
HMR_0245: Long-Chain-Fatty-Acid Coenzyme A Ligase | m01237c + m01334c + m02759c <=> m01238c + m01371c + m01597c | several | 6.2.1.3 | - | -
HMR_0249 | m01334c + m02759c + m02941c <=> m01371c + m01597c + m02938c | several | 6.2.1.3 | - | -
HMR_0255: Long-Chain-Fatty-Acid Coenzyme A Ligase | m00019c + m01371c + m01597c <=> m00020c + m01334c + m02759c | several | 6.2.1.3 | - | -
HMR_0271: Long-Chain-Fatty-Acid Coenzyme A Ligase | m00020c + m01334c + m02759c <=> m00115c + m01371c + m01597c | several | 6.2.1.3 | - | -
HMR_0259 | m01334c + m01586c + m02759c <=> m01371c + m01585c + m01597c | several | 6.2.1.3 | - | -
HMR_0263 | m01371c + m01597c + m02646c => m01334c + m02647c + m02759c | several | 6.2.1.3 | - | -
HMR_0267: Long-Chain-Fatty-Acid Coenzyme A Ligase | m00127c + m01334c + m02759c <=> m01371c + m01597c + m01778c | several | 6.2.1.3 | - | -
HMR_0275 | m00104c + m01371c + m01597c <=> m00106c + m01334c + m02759c | several | 6.2.1.3 | - | -
HMR_0279: Long-Chain-Fatty-Acid Coenzyme A Ligase | m01334c + m02612c + m02759c <=> m01371c + m01597c + m02613c | several | 6.2.1.3 | - | -
HMR_0283 | m01334c + m01773c + m02759c <=> m01371c + m01597c + m01771c | several | 6.2.1.3 | - | -
HMR_0289: Long-Chain-Fatty-Acid Coenzyme A Ligase | m00017c + m01371c + m01597c <=> m00018c + m01334c + m02759c | several | 6.2.1.3 | - | -
HMR_0293: Long-Chain-Fatty-Acid Coenzyme A Ligase | m00007c + m01334c + m02759c <=> m01371c + m01584c + m01597c | several | 6.2.1.3 | - | -
HMR_0297: Long-Chain-Fatty-Acid Coenzyme A Ligase | m01235c + m01371c + m01597c <=> m01236c + m01334c + m02759c | several | 6.2.1.3 | - | -
HMR_0301: Long-Chain-Fatty-Acid Coenzyme A Ligase | m00123c + m01334c + m02759c <=> m01207c + m01371c + m01597c | several | 6.2.1.3 | - | -
HMR_0305: Long-Chain-Fatty-Acid Coenzyme A Ligase | m00101c + m01334c + m02759c <=> m01371c + m01597c + m02457c | several | 6.2.1.3 | - | -
HMR_0309: Long-Chain-Fatty-Acid Coenzyme A Ligase | m01334c + m02052c + m02759c <=> m01371c + m01597c + m02053c | several | 6.2.1.3 | - | -
HMR_0313 | m01334c + m01725c + m02759c <=> m01371c + m01373c + m01597c | several | 6.2.1.3 | - | -
HMR_0319: Long-Chain-Fatty-Acid Coenzyme A Ligase | m00016c + m01334c + m02759c <=> m01371c + m01583c + m01597c | several | 6.2.1.3 | - | -
HMR_0323: Long-Chain-Fatty-Acid Coenzyme A Ligase | m00006c + m01334c + m02759c <=> m01371c + m01582c + m01597c | several | 6.2.1.3 | - | -
HMR_0327: Long-Chain-Fatty-Acid Coenzyme A Ligase | m01334c + m02759c + m03047c <=> m01371c + m01597c + m03045c | several | 6.2.1.3 | - | -
HMR_0331 | m01334c + m02759c + m02971c <=> m01371c + m01597c + m02385c | several | 6.2.1.3 | - | -
HMR_0337 | m00025c + m01334c + m02759c <=> m01371c + m01597c + m02564c | several | 6.2.1.3 | - | -
HMR_0341 | m01334c + m02110c + m02759c <=> m01371c + m01432c + m01597c | several | 6.2.1.3 | - | -
HMR_0345: Long-Chain-Fatty-Acid Coenzyme A Ligase | m01334c + m02112c + m02759c <=> m01371c + m01597c + m03153c | several | 6.2.1.3 | - | -
HMR_0349 | m01334c + m02390c + m02759c <=> m01371c + m01597c + m02389c | several | 6.2.1.3 | - | -
HMR_0353 | m00108c + m01334c + m02759c <=> m01371c + m01597c + m02939c | several | 6.2.1.3 | - | -
HMR_0357 | m00125c + m01334c + m02759c <=> m01371c + m01597c + m02648c | several | 6.2.1.3 | - | -
HMR_0361 | m00103c + m01334c + m02759c <=> m01371c + m01597c + m01784c | several | 6.2.1.3 | - | -
HMR_0365 | m00121c + m01334c + m02759c <=> m01371c + m01597c + m01741c | several | 6.2.1.3 | - | -
HMR_0369 | m00135c + m01371c + m01597c <=> m00134c + m01334c + m02759c | several | 6.2.1.3 | - | -
HMR_0373 | m00114c + m01371c + m01597c <=> m00113c + m01334c + m02759c | several | 6.2.1.3 | - | -
HMR_0377 | m00095c + m01334c + m02759c <=> m01371c + m01597c + m01689c | several | 6.2.1.3 | - | -
HMR_0381: Long-Chain-Fatty-Acid Coenzyme A Ligase | m00010c + m01371c + m01597c <=> m00012c + m01334c + m02759c | several | 6.2.1.3 | - | -
HMR_0385: Long-Chain-Fatty-Acid Coenzyme A Ligase | m00341c + m01371c + m01597c <=> m00343c + m01334c + m02759c | several | 6.2.1.3 | - | -
HMR_0389: Long-Chain-Fatty-Acid Coenzyme A Ligase | m00260c + m01371c + m01597c <=> m00262c + m01334c + m02759c | several | 6.2.1.3 | - | -
HMR_0393: Long-Chain-Fatty-Acid Coenzyme A Ligase | m00315c + m01371c + m01597c <=> m00317c + m01334c + m02759c | several | 6.2.1.3 | - | -
HMR_0397 | m01334c + m02391c + m02759c <=> m01371c + m01597c + m02387c | several | 6.2.1.3 | - | -
HMR_0401 | m01334c + m01934c + m02759c <=> m01371c + m01597c + m01932c | several | 6.2.1.3 | - | -
HMR_0405 | m01334c + m01697c + m02759c <=> m01371c + m01597c + m01696c | several | 6.2.1.3 | - | -
HMR_0409 | m01334c + m01364c + m02759c <=> m01362c + m01371c + m01597c | several | 6.2.1.3 | - | -
HMR_0413 | m00119c + m01334c + m02759c <=> m01291c + m01371c + m01597c | several | 6.2.1.3 | - | -
HMR_0417 | m00132c + m01371c + m01597c <=> m00131c + m01334c + m02759c | several | 6.2.1.3 | - | -
HMR_0421 | m00111c + m01371c + m01597c <=> m00110c + m01334c + m02759c | several | 6.2.1.3 | - | -
HMR_0425 | m00094c + m01371c + m01597c <=> m00093c + m01334c + m02759c | several | 6.2.1.3 | - | -
HMR_0429: Long-Chain-Fatty-Acid Coenzyme A Ligase | m00008c + m01371c + m01597c <=> m00009c + m01334c + m02759c | several | 6.2.1.3 | - | -
HMR_0433: Long-Chain-Fatty-Acid Coenzyme A Ligase | m00021c + m01371c + m01597c <=> m00023c + m01334c + m02759c | several | 6.2.1.3 | - | -
HMR_0437: Long-Chain-Fatty-Acid Coenzyme A Ligase | m00264c + m01334c + m02759c <=> m00265c + m01371c + m01597c | several | 6.2.1.3 | - | -